One subsystem of Path2Models BMID000000141916, a genome-scale metabolic model of Neisseria meningitidis serogroup A / serotype 4A (strain Z2491): 33 reactions and 32 genes.
The model assigns no subsystems; reactions are grouped by the KEGG pathway of their KEGG reaction, so a group may be only a fragment of its pathway. Arrows are two-way because the pipeline did not curate directions.

1. ATP:L-aspartate 4-phosphotransferase, EC 2.7.2.4
   ATP + L-aspartate(1-) ⇌ 4-phosphonato-L-aspartic acid(2-) + ADP  (intracellular)
   Genes: NMA1701 or MetaCyc_GI3Q_1546_MONOMER
   KEGG R00480

2. L-Aspartate-4-semialdehyde:NADP+ oxidoreductase (phosphorylating), EC 1.2.1.11
   H(+) + 4-phosphonato-L-aspartic acid(2-) + NADPH ⇌ L-aspartate 4-semialdehyde + NADP(+) + phosphate  (intracellular)
   Genes: NMA0351 or MetaCyc_GI3Q_337_MONOMER
   KEGG R02291

3. L-Homoserine:NAD+ oxidoreductase, EC 1.1.1.3
   H(+) + NADH(2-) + L-aspartate 4-semialdehyde ⇌ L-homoserine zwitterion + NAD(+)  (intracellular)
   Genes: NMA1395
   KEGG R01773

4. L-homoserine:NADP+ oxidoreductase, EC 1.1.1.3
   H(+) + L-aspartate 4-semialdehyde + NADPH ⇌ L-homoserine zwitterion + NADP(+)  (intracellular)
   Genes: NMA1395 or MetaCyc_GI3Q_1276_MONOMER
   KEGG R01775

5. Acetyl-CoA:L-homoserine O-acetyltransferase, EC 2.3.1.31
   CoA + O-acetyl-L-homoserine zwitterion ⇌ acetyl-CoA(4-) + L-homoserine zwitterion  (intracellular)
   Genes: NMA1136 or MetaCyc_GI3Q_1051_MONOMER
   KEGG R01776

6. acetyl-CoA:L-serine O-acetyltransferase, EC 2.3.1.30
   CoA + O-acetyl-L-serine zwitterion ⇌ acetyl-CoA(4-) + L-serine  (intracellular)
   Genes: NMA0742 or MetaCyc_GI3Q_692_MONOMER
   KEGG R00586

7. L-Serine hydro-lyase, EC 4.3.1.17
   2-aminoacrylic acid + H2O ⇌ L-serine  (intracellular)
   Genes: NMA0057
   KEGG R00590

8. Methylthioadenosine methylthioribohydrolase, EC 3.2.2.16, 3.2.2.9
   adenine + 5-S-methyl-5-thio-alpha-D-ribofuranose ⇌ 5'-S-methyl-5'-thioadenosine + H2O  (intracellular)
   Genes: NMA0978 or MetaCyc_GI3Q_905_MONOMER
   KEGG R01401

9. S-adenosylmethioninamine:putrescine 3-aminopropyltransferase, EC 2.5.1.16
   H(+) + spermidine(3+) + 5'-S-methyl-5'-thioadenosine ⇌ putrescine + S-adenosylmethioninaminium  (intracellular)
   Genes: NMA1087 or MetaCyc_GI3Q_1001_MONOMER
   KEGG R01920

10. S-adenosylmethioninamine:spermidine 3-aminopropyltransferase, EC 2.5.1.16, 2.5.1.22
   H(+) + 5'-S-methyl-5'-thioadenosine + spermine(4+) ⇌ spermidine(3+) + S-adenosylmethioninaminium  (intracellular)
   Genes: NMA1087
   KEGG R02869

11. S-adenosyl-L-methionine carboxy-lyase [(5-deoxy-5-adenosyl)(3-aminopropyl)methylsulfonium-forming], EC 4.1.1.50
   H(+) + S-adenosyl-L-methionine ⇌ CO(2) + S-adenosylmethioninaminium  (intracellular)
   KEGG R00178

12. O4-succinyl-L-homoserine:hydrogen sulfide S-(3-amino-3-carboxypropyl)transferase, EC 2.5.1.-, 2.5.1.48, 4.2.99.9
   O-succinyl-L-homoserinate(1-) + hydrogen sulfide ⇌ homocysteine zwitterion + succinate(2-)  (intracellular)
   Genes: NMA1808 or NMA1012
   KEGG R01288

13. 5-Methyltetrahydropteroyltri-L-glutamate:L-homocysteine S-methyltransferase, EC 2.1.1.14
   homocysteine zwitterion + 5-methyltetrahydropteroyltri-L-glutamate(4-) ⇌ tetrahydropteroyltri-L-glutamate(4-) + L-methionine zwitterion  (intracellular)
   Genes: NMA1140 or MetaCyc_GI3Q_1055_MONOMER
   KEGG R04405

14. R07396, EC 2.6.1.2, 2.6.1.42, 2.6.1.5, 2.6.1.57, 2.6.1.6, 2.6.1.73
   4-methylthio-2-oxobutanoate + L-glutamate ⇌ 2-oxoglutarate + L-methionine zwitterion  (intracellular)
   Genes: NMA1937
   KEGG R07396

15. L-cysteate:2-oxoglutarate aminotransferase, EC 2.6.1.1
   2-oxoglutarate + L-cysteate(1-) ⇌ 3-sulfonatopyruvate(2-) + L-glutamate  (intracellular)
   Genes: NMA0719
   KEGG R02433

16. 3-sulfino-L-alanine:2-oxoglutarate aminotransferase, EC 2.6.1.-, 2.6.1.1
   2-oxoglutarate + 3-sulfino-L-alanine ⇌ 3-sulfinyl-pyruvate + L-glutamate  (intracellular)
   Genes: NMA0719
   KEGG R02619

17. L-Cysteine:2-oxoglutarate aminotransferase, EC 2.6.1.1, 2.6.1.3
   2-oxoglutarate + L-cysteine zwitterion ⇌ 3-mercaptopyruvate + L-glutamate  (intracellular)
   Genes: NMA0719
   KEGG R00895

18. L-cysteine:2-oxoglutarate aminotransferase, EC 2.6.1.1
   2-oxoglutarate + L-cysteine zwitterion ⇌ 3-mercaptopyruvate + glutamate(1-)  (intracellular)
   Genes: NMA0719
   KEGG R00896

19. ATP:L-methionine S-adenosyltransferase, EC 2.5.1.6
   H2O + ATP + L-methionine zwitterion ⇌ diphosphate(3-) + S-adenosyl-L-methionine + phosphate  (intracellular)
   Genes: NMA0663 or MetaCyc_GI3Q_622_MONOMER
   KEGG R00177

20. S-Adenosyl-L-methionine:DNA (cytosine-5-)-methyltransferase, EC 2.1.1.37
   H(+) + a DNA 5-methylcytosine + S-adenosyl-L-homocysteine ⇌ DNA-Cytosines + S-adenosyl-L-methionine  (intracellular)
   Genes: NMA0427 or NMA1035 or NMA1453 or NMA1500 or MetaCyc_GI3Q_149_MONOMER
   KEGG R04858

21. S-Adenosyl-L-methionine:L-homocysteine S-methyltransferase, EC 2.1.1.-, 2.1.1.10
   H(+) + S-adenosyl-L-homocysteine + L-methionine zwitterion ⇌ homocysteine zwitterion + S-adenosyl-L-methionine  (intracellular)
   Genes: NMA1140
   KEGG R00650

22. S-(5-deoxy-D-ribos-5-yl)-L-homocysteine homocysteine-lyase [(4S)-4,5-dihydroxypentan-2,3-dione-forming], EC 4.4.1.21
   homocysteine zwitterion + (S)-4,5-dihydroxypentane-2,3-dione ⇌ S-(5-deoxy-D-ribos-5-yl)-L-homocysteine zwitterion  (intracellular)
   Genes: NMA0463 or MetaCyc_GI3Q_440_MONOMER
   KEGG R01291

23. S-Adenosyl-L-homocysteine homocysteinylribohydrolase, EC 3.2.2.9
   adenine + S-(5-deoxy-D-ribos-5-yl)-L-homocysteine zwitterion ⇌ S-adenosyl-L-homocysteine + H2O  (intracellular)
   Genes: NMA0978
   KEGG R00194

24. O-acetyl-L-homoserine acetate-lyase (L-homocysteine forming), EC 2.5.1.49
   H(+) + thioredoxin + trioxidosulfanidosulfate(1-) + O-acetyl-L-homoserine zwitterion ⇌ homocysteine zwitterion + thioredoxin disulfide + acetate + HSO(3)(-)  (intracellular)
   Genes: NMA1012
   KEGG R02026

25. O3-acetyl-L-serine:hydrogen-sulfide 2-amino-2-carboxyethyltransferase, EC 2.5.1.47, 2.5.1.49, 2.5.1.65, 4.2.99.8
   acetate + L-cysteine zwitterion ⇌ O-acetyl-L-serine zwitterion + hydrogen sulfide  (intracellular)
   Genes: NMA0974 or MetaCyc_GI3Q_901_MONOMER
   KEGG R00897

26. O3-Acetyl-L-serine acetate-lyase (adding hydrogen sulfide), EC 2.5.1.47, 2.5.1.48
   H(+) + S-sulfo-L-cysteine + acetate ⇌ trioxidosulfanidosulfate(1-) + O-acetyl-L-serine zwitterion  (intracellular)
   Genes: MetaCyc_GI3Q_901_MONOMER
   KEGG R03132

27. O-acetyl-L-homoserine:hydrogen sulfide S-(3-amino-3-carboxypropyl)transferase, EC 2.5.1.49, 4.2.99.10, 4.2.99.8
   O-acetyl-L-homoserine zwitterion + hydrogen sulfide ⇌ homocysteine zwitterion + acetate  (intracellular)
   Genes: NMA1012
   KEGG R01287

28. O-Acetyl-L-homoserine succinate-lyase (adding cysteine), EC 2.5.1.48, 2.5.1.49, 4.2.99.9
   H(+) + acetate + L-cystathionine dizwitterion ⇌ L-cysteine zwitterion + O-acetyl-L-homoserine zwitterion  (intracellular)
   Genes: NMA1012
   KEGG R03217

29. O-Succinyl-L-homoserine succinate-lyase (adding cysteine), EC 2.5.1.48, 4.2.99.9
   H(+) + succinate(2-) + L-cystathionine dizwitterion ⇌ L-cysteine zwitterion + O-succinyl-L-homoserinate(1-)  (intracellular)
   Genes: NMA1012
   KEGG R03260

30. O-Succinyl-L-homoserine succinate-lyase (deaminating; 2-oxobutanoate-forming), EC 2.5.1.48, 4.2.99.9
   H(+) + H2O + O-succinyl-L-homoserinate(1-) ⇌ 2 H(+) + NH4(+) + 2-oxobutanoate + succinate(2-)  (intracellular)
   Genes: NMA1012
   KEGG R00999

31. L-Methionine:oxygen oxidoreductase (deaminating), EC 1.4.3.2
   H2O + dioxygen + L-methionine zwitterion ⇌ NH4(+) + hydrogen peroxide + 4-methylthio-2-oxobutanoate  (intracellular)
   Genes: NMA1937
   KEGG R00648

32. 5-Methyltetrahydrofolate:L-homocysteine S-methyltransferase, EC 2.1.1.13, 2.1.1.14
   L-methionine zwitterion + (6S)-5,6,7,8-tetrahydrofolate ⇌ homocysteine zwitterion + 5-methyltetrahydrofolate(2-)  (intracellular)
   Genes: NMA1140
   KEGG R00946

33. Trimethylaminoacetate:L-homosysteine S-methyltransferase, EC 2.1.1.5
   homocysteine zwitterion + betaine ⇌ N,N-dimethylglycine zwitterion + L-methionine zwitterion  (intracellular)
   Genes: NMA1140
   KEGG R02821

Subsystem: Cysteine and methionine metabolism